One subsystem of Bradyrhizobium japonicum (jmcamza/biotech-strains-gems), a genome-scale metabolic model of Bradyrhizobium japonicum: 87 reactions and 71 genes.
The model file names no subsystems; reactions are grouped by the subsystem or pathway that their identifiers have in BiGG, VMH, KEGG or MetaCyc, so a group may be only a fragment of its pathway.

- AMP + ATP ⇌ 2 ADP in the cytosol. Adenylate kinase (EC 2.7.4.3), encoded by WP_014494510.1.
- AMP + GTP ⇌ ADP + GDP in the cytosol. Adentylate kinase (GTP) (EC 2.7.4.4), encoded by WP_014494510.1.
- ATP → CAMP + Diphosphate in the cytosol. Adenylate cyclase (EC 4.6.1.1), encoded by WP_014490722.1 or WP_014491817.1 or WP_014492527.1 or WP_014494210.1 or WP_014497614.1 or WP_028169823.1 or WP_028170636.1.
- CAMP + H2O → AMP + H+ in the cytosol. 3',5'-cyclic-nucleotide phosphodiesterase (EC 3.1.4.53), encoded by WP_014491311.1 or WP_014493022.1 or WP_014497069.1.
- ADPribose + H2O → AMP + 2 H+ + Alpha-D-Ribose 5-phosphate in the cytosol. ADPribose diphosphatase (EC 3.6.1.13), encoded by WP_014490419.1 or WP_014497423.1.
- AMP + H2O → Adenine + Alpha-D-Ribose 5-phosphate in the cytosol. AMP nucleosidase (EC 3.2.2.4), encoded by WP_039228710.1.
- Adenine + H+ + H2O → Hypoxanthine + Ammonium in the cytosol. Adenine deaminase (EC 3.5.4.2), encoded by WP_014492220.1 or WP_014496651.1 or WP_028170061.1.
- H2O + Hypoxanthine + Nicotinamide adenine dinucleotide → H+ + Nicotinamide adenine dinucleotide - reduced + Xanthine in the cytosol. Hypoxanthine dehydrogenase (EC 1.17.1.4), encoded by QIH94_RS15610 or WP_014496101.1 or WP_014496430.1.
- H2O + Nicotinamide adenine dinucleotide + Xanthine → H+ + Nicotinamide adenine dinucleotide - reduced + Urate in the cytosol. Xanthine dehydrogenase (EC 1.17.1.4), encoded by QIH94_RS15610 or WP_014494344.1 or WP_014496101.1 or WP_014496430.1.
- 5-Phospho-alpha-D-ribose 1-diphosphate + Xanthine → Diphosphate + Xanthosine 5'-phosphate in the cytosol. Xanthine phosphoribosyltransferase (EC 2.4.2.8), encoded by WP_014494254.1.
- H2O + Xanthosine 5'-phosphate → Phosphate + Xanthosine in the cytosol. 5'-nucleotidase (XMP) (EC 3.1.3.5), encoded by WP_014491209.1.
- H2O + Xanthosine → D-Ribose + Xanthine in the cytosol. Xanthosine hydrolase (EC 3.2.2.1), no gene assigned.
- Hypoxanthine + 5-Phospho-alpha-D-ribose 1-diphosphate → IMP + Diphosphate in the cytosol. Hypoxanthine phosphoribosyltransferase (Hypoxanthine) (EC 2.4.2.8), encoded by WP_014494254.1.
- Adenine + 5-Phospho-alpha-D-ribose 1-diphosphate → AMP + Diphosphate in the cytosol. Adenine phosphoribosyltransferase (EC 2.4.2.8), encoded by QIH94_RS33525.
- ATP + H+ + H2O → ITP + Ammonium in the cytosol. ATP amine hydrolysis (spontaneous) (EC 3.5.4.18), spontaneous (no gene).
- AMP + ITP ⇌ ADP + IDP in the cytosol. Adentylate kinase (ITP), encoded by WP_014494510.1.
- H2O + ITP → H+ + IMP + Diphosphate in the cytosol. Nucleoside triphosphate pyrophosphorylase (itp) (EC 3.6.1.8), encoded by WP_014490829.1.
- Cytosine + H+ + H2O → Ammonium + Uracil in the cytosol. Cytosine deaminase (EC 3.5.4.1), encoded by WP_014495015.1 or WP_014496074.1 or WP_014496075.1 or WP_038937053.1.
- H+ + Nicotinamide adenine dinucleotide - reduced + O2 + Uracil → Nicotinamide adenine dinucleotide + Ureidoacrylate peracid in the cytosol. Pyrimidine oxygenase, encoded by (WP_014491866.1 and WP_014492537.1) or (WP_014492537.1 and WP_028169885.1).
- H2O + Ureidoacrylate peracid → Carbamate + H+ + Peroxyaminoacrylate in the cytosol. Peroxyureidoacrylate hydrolase (EC 3.5.1.110), encoded by WP_014491737.1.
- Carbamate + 2 H+ → CO2 + Ammonium in the cytosol. Carbamate deaminase (EC 4.2.1.104), spontaneous (no gene).
- Nicotinamide adenine dinucleotide - reduced + Peroxyaminoacrylate → 3-Aminoacrylate + H2O + Nicotinamide adenine dinucleotide in the cytosol. Peroxyaminoacrylate reductase, encoded by WP_014494476.1 or WP_014495396.1.
- 3-Aminoacrylate + H+ + H2O → Malonate semialdehyde + Ammonium in the cytosol. 3-aminoacrylate hydrolase (EC 3.5.1.-), encoded by QIH94_RS40870.
- 5-Phospho-alpha-D-ribose 1-diphosphate + Uracil → Diphosphate + UMP in the cytosol. Uracil phosphoribosyltransferase (EC 2.4.2.9), encoded by upp.
- H2O + UMP → Phosphate + Uridine in the cytosol. 5'-nucleotidase (UMP) (EC 3.1.3.5), encoded by WP_014491209.1 or WP_014491390.1 or WP_039229617.1.
- ATP + UMP ⇌ ADP + UDP in the cytosol. UMP kinase (EC 2.7.4.4), encoded by cmk or WP_014493897.1 or pyrH.
- ATP + CMP ⇌ ADP + CDP in the cytosol. Cytidylate kinase (CMP) (EC 2.7.4.25), encoded by cmk.
- ATP + CDP ⇌ ADP + CTP in the cytosol. Nucleoside-diphosphate kinase (ATP:CDP) (EC 2.7.4.6), encoded by WP_014494510.1 or ndk.
- CTP + H2O → CMP + H+ + Diphosphate in the cytosol. Nucleoside triphosphate pyrophosphorylase (ctp) (EC 3.6.1.8), encoded by WP_014490419.1 or WP_014495329.1.
- CDP + Reduced thioredoxin → DCDP + H2O + Oxidized thioredoxin in the cytosol. Ribonucleoside-diphosphate reductase (CDP) (EC 1.17.4.1), encoded by trxA or WP_014495613.1 or (WP_026312719.1 and WP_043900133.1).
- ATP + DCMP ⇌ ADP + DCDP in the cytosol. Cytidylate kinase (dCMP) (EC 2.7.4.25), encoded by cmk.
- ATP + DCDP ⇌ ADP + DCTP in the cytosol. Nucleoside-diphosphate kinase (ATP:dCDP) (EC 2.7.4.6), encoded by WP_014494510.1 or ndk.
- DCTP + H2O → DCMP + H+ + Diphosphate in the cytosol. Nucleoside triphosphate pyrophosphorylase (dctp) (EC 3.6.1.65), encoded by WP_014490419.1 or WP_014495329.1.
- DCMP + H2O → Deoxycytidine + Phosphate in the cytosol. 5'-nucleotidase (dCMP) (EC 3.1.3.89), encoded by WP_014491209.1.
- 2 GTP → 2 Diphosphate + Cyclic diguanosine monophosphate in the cytosol. Diguanylate cyclase, encoded by WP_014491624.1 or WP_014491868.1 or WP_014492119.1 or WP_014492446.1 or WP_014492961.1 or WP_014493972.1 or WP_014494561.1 or WP_014494679.1 or ntrX or WP_014495545.1 or WP_028170313.1.
- GTP + H+ + H2O → Ammonium + XTP in the cytosol. GTP amine hydrolysis (spontaneous), spontaneous (no gene).
- H2O + XTP → H+ + Diphosphate + Xanthosine 5'-phosphate in the cytosol. Nucleoside triphosphate pyrophosphorylase (xtp) (EC 3.6.1.66), encoded by WP_014490829.1.
- GTP → 3',5'-Cyclic GMP + Diphosphate in the cytosol. Guanylate cyclase (EC 4.6.1.2), encoded by WP_014491817.1 or WP_028169823.1.
- 3',5'-Cyclic GMP + H2O → GMP + H+ in the cytosol. 3',5'-cyclic-nucleotide phosphodiesterase (EC 3.1.4.35), encoded by WP_014491311.1 or WP_014497069.1.
- ATP + GMP ⇌ ADP + GDP in the cytosol. Guanylate kinase (GMP:ATP) (EC 2.7.4.8), encoded by gmk.
- GMP + H2O → Guanosine + Phosphate in the cytosol. 5'-nucleotidase (GMP) (EC 3.1.3.5), encoded by WP_014491209.1.
- Guanine + H+ + H2O → Ammonium + Xanthine in the cytosol. Guanine deaminase (EC 3.5.4.3), encoded by WP_014493683.1 or WP_014496027.1 or WP_080584015.1.
- Guanine + 5-Phospho-alpha-D-ribose 1-diphosphate → GMP + Diphosphate in the cytosol. Guanine phosphoribosyltransferase (EC 2.4.2.8), encoded by WP_014494254.1.
- H2O + 5-Phosphoguanylyl(3->5)guanosine → 2 GMP + H+ in the cytosol. Linear diguanylate phosphodiesterase, no gene assigned.
- ATP + GDP ⇌ ADP + GTP in the cytosol. Nucleoside-diphosphate kinase (ATP:GDP) (EC 2.7.4.6), encoded by WP_014494510.1 or ndk.
- ATP + UDP ⇌ ADP + UTP in the cytosol. Nucleoside-diphosphate kinase (ATP:UDP) (EC 2.7.4.6), encoded by WP_014494510.1 or ndk.
- H2O + UTP → H+ + Diphosphate + UMP in the cytosol. Nucleoside triphosphate pyrophosphorylase (utp) (EC 3.6.1.8), encoded by WP_014495329.1.
- UTP + Flavodoxin (reduced) - obsolete → DUTP + H2O + Flavodoxin (oxidized) - obsolete in the cytosol. Ribonucleoside-triphosphate reductase (UTP) (flavodoxin), no gene assigned.
- DUTP + H2O → DUMP + H+ + Diphosphate in the cytosol. DUTP diphosphatase (EC 3.6.1.23), encoded by WP_014490938.1.
- DUMP + H2O → Deoxyuridine + Phosphate in the cytosol. 5'-nucleotidase (dUMP) (EC 3.1.3.89), encoded by WP_014491209.1 or WP_039229617.1.
- ATP + Deoxyuridine → ADP + DUMP + H+ in the cytosol. Deoxyuridine kinase (ATP:Deoxyuridine) (EC 2.7.1.21), no gene assigned.
- DUMP + 5,10-Methylenetetrahydrofolate → 7,8-Dihydrofolate + DTMP in the cytosol. Thymidylate synthase (EC 2.1.1.45), encoded by WP_014491847.1 or QIH94_RS10670.
- ATP + DTMP ⇌ ADP + DTDP in the cytosol. DTMP kinase (EC 2.7.4.9), encoded by WP_014495294.1.
- ATP + DTDP ⇌ ADP + DTTP in the cytosol. Nucleoside-diphosphate kinase (ATP:dTDP) (EC 2.7.4.6), encoded by WP_014494510.1 or ndk.
- DTTP + H2O → DTMP + H+ + Diphosphate in the cytosol. Nucleoside triphosphate pyrophosphorylase (dttp) (EC 3.6.1.19), encoded by WP_014495329.1.
- DTMP + H2O → Phosphate + Thymidine in the cytosol. 5'-nucleotidase (dTMP) (EC 3.1.3.89), encoded by WP_014491209.1 or WP_039229617.1.
- ATP + Thymidine → ADP + DTMP + H+ in the cytosol. Thymidine kinase (ATP:thymidine) (EC 2.7.1.21), no gene assigned.
- ATP + DUMP ⇌ ADP + DUDP in the cytosol. Uridylate kinase (dUMP) (EC 2.7.4.9), encoded by WP_014493897.1 or pyrH.
- ATP + DUDP ⇌ ADP + DUTP in the cytosol. Nucleoside-diphosphate kinase (ATP:dUDP) (EC 2.7.4.6), encoded by WP_014494510.1 or ndk.
- ATP + H+ + Nicotinate D-ribonucleotide ⇌ Deamino-NAD+ + Diphosphate in the cytosol. Nicotinate-nucleotide adenylyltransferase (EC 2.7.7.18), encoded by WP_014490593.1.
- H2O + Xanthosine 5'-phosphate → Phosphate + Xanthosine in the periplasm. 5'-nucleotidase (XMP) (EC 3.1.3.5), encoded by WP_014497194.1.
- H2O + IMP → Inosine + Phosphate in the periplasm. 5'-nucleotidase (IMP) (EC 3.1.3.5), encoded by WP_014497194.1.
- H2O + UMP → Phosphate + Uridine in the periplasm. 5'-nucleotidase (UMP) (EC 3.1.3.5), encoded by WP_014497194.1.
- DCMP + H2O → Deoxycytidine + Phosphate in the periplasm. 5'-nucleotidase (dCMP) (EC 3.1.3.89), encoded by WP_014497194.1.
- CMP + H2O → Cytidine + Phosphate in the cytosol. 5'-nucleotidase (CMP) (EC 3.1.3.91), encoded by WP_014491209.1 or WP_014491390.1.
- CMP + H2O → Cytidine + Phosphate in the periplasm. 5'-nucleotidase (CMP) (EC 3.1.3.91), encoded by WP_014497194.1.
- DTMP + H2O → Phosphate + Thymidine in the periplasm. 5'-nucleotidase (dTMP) (EC 3.1.3.89), encoded by WP_014497194.1.
- DAMP + H2O → Deoxyadenosine + Phosphate in the periplasm. 5'-nucleotidase (dAMP) (EC 3.1.3.89), encoded by WP_014497194.1.
- AMP + H2O → Adenosine + Phosphate in the cytosol. 5'-nucleotidase (AMP) (EC 3.1.3.5), encoded by WP_014491209.1.
- Adenosine + ATP → ADP + AMP + H+ in the cytosol. Adenosine kinase (EC 2.7.1.74), encoded by WP_014490987.1 or WP_014494510.1.
- AMP + H2O → Adenosine + Phosphate in the periplasm. 5'-nucleotidase (AMP) (EC 3.1.3.5), encoded by WP_014497194.1.
- DGMP + H2O → Deoxyguanosine + Phosphate in the periplasm. 5'-nucleotidase (dGMP) (EC 3.1.3.89), encoded by WP_014497194.1.
- GMP + H2O → Guanosine + Phosphate in the periplasm. 5'-nucleotidase (GMP) (EC 3.1.3.5), encoded by WP_014497194.1.
- GTP + H2O → GMP + H+ + Diphosphate in the cytosol. Nucleoside triphosphate pyrophosphorylase (gtp) (EC 3.6.1.8), encoded by WP_014490419.1 or WP_014495329.1.
- ATP + H2O → AMP + H+ + Diphosphate in the cytosol. Nucleoside triphosphate pyrophosphorylase (atp) (EC 3.6.1.8), encoded by WP_014495329.1.
- ADP + Reduced thioredoxin → DADP + H2O + Oxidized thioredoxin in the cytosol. Ribonucleoside-diphosphate reductase (ADP) (EC 1.17.4.1), encoded by trxA or WP_014495613.1 or (WP_026312719.1 and WP_043900133.1).
- ATP + DAMP ⇌ ADP + DADP in the cytosol. Deoxyadenylate kinase (EC 2.7.4.3), encoded by WP_014494510.1.
- ATP + DADP ⇌ ADP + DATP in the cytosol. Nucleoside-diphosphate kinase (ATP:dADP) (EC 2.7.4.6), encoded by WP_014494510.1 or ndk.
- DATP + H2O → DAMP + H+ + Diphosphate in the cytosol. Nucleoside triphosphate pyrophosphorylase (datp) (EC 3.6.1.19), encoded by WP_014495329.1.
- DAMP + H2O → Deoxyadenosine + Phosphate in the cytosol. 5'-nucleotidase (dAMP) (EC 3.1.3.89), encoded by WP_014491209.1.
- GDP + Reduced thioredoxin → DGDP + H2O + Oxidized thioredoxin in the cytosol. Ribonucleoside-diphosphate reductase (GDP) (EC 1.17.4.1), encoded by trxA or WP_014495613.1 or (WP_026312719.1 and WP_043900133.1).
- ATP + DGMP ⇌ ADP + DGDP in the cytosol. Deoxyguanylate kinase (dGMP:ATP) (EC 2.7.4.8), encoded by gmk.
- ATP + DGDP ⇌ ADP + DGTP in the cytosol. Nucleoside-diphosphate kinase (ATP:dGDP) (EC 2.7.4.6), encoded by WP_014494510.1 or ndk.
- DGTP + H2O → DGMP + H+ + Diphosphate in the cytosol. Nucleoside triphosphate pyrophosphorylase (dgtp) (EC 3.6.1.19), encoded by WP_014490419.1 or WP_014495329.1.
- DGMP + H2O → Deoxyguanosine + Phosphate in the cytosol. 5'-nucleotidase (dGMP) (EC 3.1.3.89), encoded by WP_014491209.1.
- DGTP + H2O → Deoxyguanosine + Inorganic triphosphate in the cytosol. Nucleoside triphosphate tripolyhydrolase (EC 3.1.5.1), encoded by WP_039228079.1.
- Reduced thioredoxin + UDP → DUDP + H2O + Oxidized thioredoxin in the cytosol. Ribonucleoside-diphosphate reductase (UDP) (EC 1.17.4.1), encoded by trxA or WP_014495613.1 or (WP_026312719.1 and WP_043900133.1).

Genes: QIH94_RS40870, WP_014492220.1, WP_014496651.1, WP_028170061.1, WP_014494510.1, WP_014490722.1, WP_014491817.1, WP_014492527.1, WP_014494210.1, WP_014497614.1, WP_028169823.1, WP_028170636.1, WP_014490987.1, WP_014490419.1, WP_014497423.1, QIH94_RS33525, WP_039228710.1, WP_014495015.1, WP_014496074.1, WP_014496075.1, WP_038937053.1, cmk, gmk, WP_014491624.1, WP_014491868.1, WP_014492119.1, WP_014492446.1, WP_014492961.1, WP_014493972.1, WP_014494561.1, WP_014494679.1, ntrX, WP_014495545.1, WP_028170313.1, WP_014495294.1, WP_014490938.1, WP_014493683.1, WP_014496027.1, WP_080584015.1, WP_014494254.1, QIH94_RS15610, WP_014496101.1, WP_014496430.1, ndk, WP_014490593.1, WP_014491209.1, WP_039229617.1, WP_014497194.1, WP_014491390.1, WP_014495329.1, WP_014490829.1, WP_039228079.1, WP_014491311.1, WP_014493022.1, WP_014497069.1, WP_014494476.1, WP_014495396.1, WP_014491866.1, WP_014492537.1, WP_028169885.1, trxA, WP_014495613.1, WP_026312719.1, WP_043900133.1, WP_014491847.1, QIH94_RS10670, WP_014493897.1, pyrH, upp, WP_014491737.1, WP_014494344.1

Subsystem: Nucleotide Salvage Pathway